Pathway: Metabolic pathways - Methanosarcina mazei S-6 (part 2 of 5)
KEGG pathway mmj01100
Organism: Methanosarcina mazei S-6 (Prokaryotes > Archaea > Methanobacteriota > Methanosarcina)
Projected from a reference pathway through KEGG orthologs, so not all of it need apply to this organism.

Methanofuran biosynthesis (module M00935, complete in this genome)
Step 5: Tyramine <=> gamma-Glutamyltyramine. ATP + Tyramine + L-Glutamate <=> ADP + Orthophosphate + gamma-Glutamyltyramine (R10902, EC 6.3.4.24). Catalysed by tyramine---L-glutamate ligase: MSMAS_2193.
Step 6: [5-(Aminomethyl)furan-3-yl]methyl diphosphate + gamma-Glutamyltyramine <=> (4-{4-[2-(gamma-L-Glutamylamino)ethyl]phenoxymethyl}furan-2-yl)methanamine. [5-(Aminomethyl)furan-3-yl]methyl diphosphate + gamma-Glutamyltyramine <=> (4-{4-[2-(gamma-L-Glutamylamino)ethyl]phenoxymethyl}furan-2-yl)methanamine + Diphosphate (R11040, EC 2.5.1.131). Catalysed by (4-(4-[2-(gamma-L-glutamylamino)ethyl]phenoxymethyl)furan-2-yl)methanamine synthase: MSMAS_2192.

Ornithine biosynthesis, glutamate => ornithine (module M00028, complete in this genome)
Step 1: L-Glutamate <=> N-Acetyl-L-glutamate. Acetyl-CoA + L-Glutamate <=> CoA + N-Acetyl-L-glutamate (R00259, EC 2.3.1.1). Catalysed by amino-acid N-acetyltransferase: MSMAS_0264, MSMAS_3148; glutamate N-acetyltransferase / amino-acid N-acetyltransferase: MSMAS_0830.
Step 2: N-Acetyl-L-glutamate <=> N-Acetyl-L-glutamate 5-phosphate. ATP + N-Acetyl-L-glutamate <=> ADP + N-Acetyl-L-glutamate 5-phosphate (R02649, EC 2.7.2.8). Catalysed by acetylglutamate kinase: MSMAS_0092.
Step 3: N-Acetyl-L-glutamate 5-phosphate <=> N-Acetyl-L-glutamate 5-semialdehyde. N-Acetyl-L-glutamate 5-semialdehyde + Orthophosphate + NADP+ <=> N-Acetyl-L-glutamate 5-phosphate + NADPH + H+ (R03443, EC 1.2.1.38). Catalysed by N-acetyl-gamma-glutamyl-phosphate reductase: MSMAS_0828.
Step 4: N-Acetyl-L-glutamate 5-semialdehyde <=> N-Acetylornithine. N-Acetylornithine + 2-Oxoglutarate <=> N-Acetyl-L-glutamate 5-semialdehyde + L-Glutamate (R02283, EC 2.6.1.11). Catalysed by acetylornithine/N-succinyldiaminopimelate aminotransferase: MSMAS_3257.
Step 5: N-Acetylornithine <=> L-Ornithine. N-Acetylornithine + L-Glutamate <=> L-Ornithine + N-Acetyl-L-glutamate (R02282, EC 2.3.1.35). Catalysed by glutamate N-acetyltransferase / amino-acid N-acetyltransferase: MSMAS_0830.

Pyrimidine ribonucleotide biosynthesis, UMP => UDP/UTP,CDP/CTP (module M00052, complete in this genome)
Step 1: UMP <=> UDP. ATP + UMP <=> ADP + UDP (R00158, EC 2.7.4.22). Catalysed by uridylate kinase: MSMAS_3058.
Step 2: UDP <=> UTP. ATP + UDP <=> ADP + UTP (R00156, EC 2.7.4.6). Catalysed by nucleoside-diphosphate kinase: MSMAS_2237.
Step 3: UTP <=> CTP. ATP + UTP + Ammonia <=> ADP + Orthophosphate + CTP (R00571, EC 6.3.4.2). Catalysed by CTP synthase: MSMAS_1214. Alternatively: ATP + UTP + L-Glutamine + H2O <=> ADP + Orthophosphate + CTP + L-Glutamate (R00573, EC 6.3.4.2). Catalysed by CTP synthase: MSMAS_1214.
Step 4: CTP <=> CDP. ATP + CDP <=> ADP + CTP (R00570, EC 2.7.4.6). Catalysed by nucleoside-diphosphate kinase: MSMAS_2237.

Citrate cycle, first carbon oxidation, oxaloacetate => 2-oxoglutarate (module M00010, complete in this genome)
Step 1: Oxaloacetate + Acetyl-CoA <=> Citrate. Citrate + CoA <=> Acetyl-CoA + H2O + Oxaloacetate (R00351, EC 2.3.3.1, 2.3.3.3). Catalysed by citrate synthase: MSMAS_3140; citrate (Re)-synthase: MSMAS_0299.
Step 2: Citrate <=> Isocitrate. Citrate <=> cis-Aconitate + H2O (R01325, EC 4.2.1.3). Catalysed by aconitate hydratase: MSMAS_3139. Then: Isocitrate <=> cis-Aconitate + H2O (R01900, EC 4.2.1.3). Catalysed by aconitate hydratase: MSMAS_3139. Alternatively: Citrate <=> Isocitrate (R01324, EC 4.2.1.3). Catalysed by aconitate hydratase: MSMAS_3139.
Step 3: Isocitrate <=> 2-Oxoglutarate. Isocitrate + NAD+ <=> 2-Oxoglutarate + CO2 + NADH + H+ (R00709, EC 1.1.1.41). Catalysed by isocitrate dehydrogenase (NAD+): MSMAS_0298.

Molybdenum cofactor biosynthesis, GTP => molybdenum cofactor (module M00880, complete in this genome)
Step 1: GTP <=> (8S)-3',8-Cyclo-7,8-dihydroguanosine 5'-triphosphate. GTP + S-Adenosyl-L-methionine + Reduced acceptor <=> (8S)-3',8-Cyclo-7,8-dihydroguanosine 5'-triphosphate + 5'-Deoxyadenosine + L-Methionine + Acceptor (R09394, EC 4.1.99.22). Catalysed by GTP 3',8-cyclase: MSMAS_3269.
Step 2: (8S)-3',8-Cyclo-7,8-dihydroguanosine 5'-triphosphate <=> Precursor Z. (8S)-3',8-Cyclo-7,8-dihydroguanosine 5'-triphosphate + H2O <=> Precursor Z + Diphosphate (R11372, EC 4.6.1.17). Catalysed by cyclic pyranopterin monophosphate synthase: MSMAS_2487.
Step 3: Precursor Z <=> Molybdopterin. Precursor Z + 2 Thiocarboxy-[sulfur-carrier protein] <=> Molybdopterin + 2 Sulfur-carrier protein (R09395, EC 2.8.1.12). Catalysed by molybdopterin synthase catalytic subunit: MSMAS_1935.
Step 4: Molybdopterin <=> Adenylated molybdopterin. ATP + Molybdopterin <=> Diphosphate + Adenylated molybdopterin (R09726, EC 2.7.7.75). Catalysed by molybdopterin adenylyltransferase: MSMAS_3189.
Step 5: Adenylated molybdopterin <=> Molybdoenzyme molybdenum cofactor. Adenylated molybdopterin + Molybdate <=> Molybdoenzyme molybdenum cofactor + AMP + H2O (R09735, EC 2.10.1.1). Catalysed by molybdopterin molybdotransferase: MSMAS_0253, MSMAS_0476.

Thiamine biosynthesis, archaea, AIR (+ NAD+) => TMP/TPP (module M00896, complete in this genome)
Step 1: Glycine + NAD+ <=> ADP-5-ethyl-4-methylthiazole-2-carboxylate. NAD+ + Glycine + Hydrogen sulfide <=> Nicotinamide + ADP-5-ethyl-4-methylthiazole-2-carboxylate + 3 H2O (R12026, EC 2.4.2.59). Catalysed by sulfide-dependent adenosine diphosphate thiazole synthase: MSMAS_1078.
Step 2: ADP-5-ethyl-4-methylthiazole-2-carboxylate <=> 2-(2-Carboxy-4-methylthiazol-5-yl)ethyl phosphate. Reaction R10711. No gene is listed for this step.
Step 3: New starting compound: Aminoimidazole ribotide <=> 4-Amino-2-methyl-5-(phosphooxymethyl)pyrimidine. Aminoimidazole ribotide + S-Adenosyl-L-methionine <=> 4-Amino-2-methyl-5-(phosphooxymethyl)pyrimidine + 5'-Deoxyadenosine + L-Methionine + Formate + CO (R03472, EC 4.1.99.17). Catalysed by phosphomethylpyrimidine synthase: MSMAS_0275, MSMAS_1117.
Step 4: 4-Amino-2-methyl-5-(phosphooxymethyl)pyrimidine <=> 4-Amino-5-hydroxymethyl-2-methylpyrimidine diphosphate. ATP + 4-Amino-2-methyl-5-(phosphooxymethyl)pyrimidine <=> ADP + 4-Amino-5-hydroxymethyl-2-methylpyrimidine diphosphate (R04509, EC 2.7.4.7). Catalysed by hydroxymethylpyrimidine kinase / phosphomethylpyrimidine kinase / thiamine-phosphate diphosphorylase: MSMAS_0963.
Step 5: 4-Amino-5-hydroxymethyl-2-methylpyrimidine diphosphate + 2-(2-Carboxy-4-methylthiazol-5-yl)ethyl phosphate <=> Thiamin monophosphate. 4-Amino-5-hydroxymethyl-2-methylpyrimidine diphosphate + 2-(2-Carboxy-4-methylthiazol-5-yl)ethyl phosphate <=> Thiamin monophosphate + Diphosphate + CO2 (R10712, EC 2.5.1.3). Catalysed by thiamine-phosphate pyrophosphorylase: MSMAS_1448; hydroxymethylpyrimidine kinase / phosphomethylpyrimidine kinase / thiamine-phosphate diphosphorylase: MSMAS_0963.
Step 6: Thiamin monophosphate <=> Thiamin diphosphate. ATP + Thiamin monophosphate <=> ADP + Thiamin diphosphate (R00617, EC 2.7.4.16). Catalysed by thiamine-monophosphate kinase: MSMAS_3297.

Adenine ribonucleotide biosynthesis, IMP => ADP,ATP (module M00049, complete in this genome)
Step 1: IMP <=> N6-(1,2-Dicarboxyethyl)-AMP. GTP + IMP + L-Aspartate <=> GDP + Orthophosphate + N6-(1,2-Dicarboxyethyl)-AMP (R01135, EC 6.3.4.4). Catalysed by adenylosuccinate synthase: MSMAS_0504.
Step 2: N6-(1,2-Dicarboxyethyl)-AMP <=> AMP. N6-(1,2-Dicarboxyethyl)-AMP <=> Fumarate + AMP (R01083, EC 4.3.2.2). Catalysed by adenylosuccinate lyase: MSMAS_0363.
Step 3: AMP <=> ADP. ATP + AMP <=> 2 ADP (R00127, EC 2.7.4.3). Catalysed by adenylate kinase: MSMAS_2536; adenylate kinase: MSMAS_0684.
Step 4: ADP <=> ATP. ATP + NDP <=> ADP + Nucleoside triphosphate (R00331, EC 2.7.4.6). Catalysed by nucleoside-diphosphate kinase: MSMAS_2237.

Isoleucine biosynthesis, pyruvate => 2-oxobutanoate (module M00535, complete in this genome)
Step 1: Pyruvate <=> (R)-2-Methylmalate. Acetyl-CoA + Pyruvate + H2O <=> (R)-2-Methylmalate + CoA (R07399, EC 2.3.3.21). Catalysed by (R)-citramalate synthase: MSMAS_0642.
Step 2: (R)-2-Methylmalate <=> 2-Methylmaleate. (R)-2-Methylmalate <=> 2-Methylmaleate + H2O (R03896, EC 4.2.1.35). Catalysed by 3-isopropylmalate/(R)-2-methylmalate dehydratase large subunit: MSMAS_2326; 3-isopropylmalate/(R)-2-methylmalate dehydratase small subunit: MSMAS_3178.
Step 3: 2-Methylmaleate <=> D-erythro-3-Methylmalate. 2-Methylmaleate + H2O <=> D-erythro-3-Methylmalate (R03898, EC 4.2.1.35). Catalysed by 3-isopropylmalate/(R)-2-methylmalate dehydratase large subunit: MSMAS_2326; 3-isopropylmalate/(R)-2-methylmalate dehydratase small subunit: MSMAS_3178.
Step 4: D-erythro-3-Methylmalate <=> 2-Oxobutanoate. 2-Oxobutanoate + CO2 + NADH + H+ <=> D-erythro-3-Methylmalate + NAD+ (R00994, EC 1.1.1.85). Catalysed by 3-isopropylmalate dehydrogenase: MSMAS_3179.

Leucine biosynthesis, 2-oxoisovalerate => 2-oxoisocaproate (module M00432, complete in this genome)
Step 1: 3-Methyl-2-oxobutanoic acid + Acetyl-CoA <=> alpha-Isopropylmalate. alpha-Isopropylmalate + CoA <=> Acetyl-CoA + 3-Methyl-2-oxobutanoic acid + H2O (R01213, EC 2.3.3.13). Catalysed by 2-isopropylmalate synthase: MSMAS_0032.
Step 2: alpha-Isopropylmalate => (2R,3S)-3-Isopropylmalate. alpha-Isopropylmalate <=> 2-Isopropylmaleate + H2O (R03968, EC 4.2.1.33). Catalysed by 3-isopropylmalate/(R)-2-methylmalate dehydratase large subunit: MSMAS_2326; 3-isopropylmalate/(R)-2-methylmalate dehydratase small subunit: MSMAS_3178. Then: (2R,3S)-3-Isopropylmalate <=> 2-Isopropylmaleate + H2O (R04001, EC 4.2.1.33). Catalysed by 3-isopropylmalate/(R)-2-methylmalate dehydratase large subunit: MSMAS_2326; 3-isopropylmalate/(R)-2-methylmalate dehydratase small subunit: MSMAS_3178.
Step 3: (2R,3S)-3-Isopropylmalate <=> 4-Methyl-2-oxopentanoate. (2R,3S)-3-Isopropylmalate + NAD+ <=> (2S)-2-Isopropyl-3-oxosuccinate + NADH + H+ (R04426, EC 1.1.1.85). Catalysed by 3-isopropylmalate dehydrogenase: MSMAS_3179. Then: 4-Methyl-2-oxopentanoate + CO2 <=> (2S)-2-Isopropyl-3-oxosuccinate (R01652). Non-enzymatic.

dTDP-L-Rha biosynthesis, Glc-1P => dTDP-L-Rha (module M00793, complete in this genome)
Step 1: D-Glucose 1-phosphate <=> dTDP-glucose. dTTP + D-Glucose 1-phosphate <=> Diphosphate + dTDP-glucose (R02328, EC 2.7.7.24). Catalysed by glucose-1-phosphate thymidylyltransferase: MSMAS_0134, MSMAS_1001, MSMAS_2475; UDP-N-acetylglucosamine diphosphorylase / glucose-1-phosphate thymidylyltransferase / UDP-N-acetylgalactosamine diphosphorylase / glucosamine-1-phosphate N-acetyltransferase / galactosamine-1-phosphate N-acetyltransferase: MSMAS_0998.
Step 2: dTDP-glucose <=> dTDP-4-oxo-6-deoxy-D-glucose. dTDP-glucose <=> dTDP-4-oxo-6-deoxy-D-glucose + H2O (R06513, EC 4.2.1.46). Catalysed by dTDP-glucose 4,6-dehydratase: MSMAS_0136.
Step 3: dTDP-4-oxo-6-deoxy-D-glucose <=> dTDP-4-dehydro-beta-L-rhamnose (R06514, EC 5.1.3.13). Catalysed by dTDP-4-dehydrorhamnose 3,5-epimerase: MSMAS_0137.
Step 4: dTDP-4-dehydro-beta-L-rhamnose <=> dTDP-L-rhamnose. dTDP-L-rhamnose + NADP+ <=> dTDP-4-dehydro-beta-L-rhamnose + NADPH + H+ (R02777, EC 1.1.1.133). Catalysed by dTDP-4-dehydrorhamnose reductase: MSMAS_0135.

Coenzyme F430 biosynthesis, sirohydrochlorin => coenzyme F430 (module M00836, complete in this genome)
Step 1: Sirohydrochlorin <=> Nickel-sirohydrochlorin. Sirohydrochlorin + Nickel(2+) <=> Nickel-sirohydrochlorin + 2 H+ (R11626, EC 4.99.1.11). Catalysed by sirohydrochlorin cobalto/nickelchelatase: MSMAS_0789.
Step 2: Nickel-sirohydrochlorin <=> Nickel-sirohydrochlorin a,c-diamide. Nickel-sirohydrochlorin + 2 ATP + 2 L-Glutamine + 2 H2O <=> Nickel-sirohydrochlorin a,c-diamide + 2 ADP + 2 L-Glutamate + 2 Orthophosphate (R11627, EC 6.3.5.12). Catalysed by Ni-sirohydrochlorin a,c-diamide synthase: MSMAS_0793.
Step 3: Nickel-sirohydrochlorin a,c-diamide <=> 15,17(3)-Seco-F430-17(3)-acid. ATP + Nickel-sirohydrochlorin a,c-diamide + 3 Reduced acceptor + H2O <=> ADP + Orthophosphate + 15,17(3)-Seco-F430-17(3)-acid + 3 Acceptor (R11628, EC 6.3.3.7). Catalysed by Ni-sirohydrochlorin a,c-diamide reductive cyclase subunit CfbC: MSMAS_0792; Ni-sirohydrochlorin a,c-diamide reductive cyclase subunit CfbD: MSMAS_0791.
Step 4: 15,17(3)-Seco-F430-17(3)-acid <=> Coenzyme F430. 15,17(3)-Seco-F430-17(3)-acid + ATP <=> Coenzyme F430 + ADP + Orthophosphate (R11629, EC 6.4.1.9). Catalysed by coenzyme F430 synthetase: MSMAS_0790.

UDP-GlcNAc biosynthesis, prokaryotes, Fru-6P => UDP-GlcNAc (module M00909, complete in this genome)
Step 1: D-Fructose 6-phosphate <=> D-Glucosamine 6-phosphate. L-Glutamine + D-Fructose 6-phosphate <=> L-Glutamate + D-Glucosamine 6-phosphate (R00768, EC 2.6.1.16). Catalysed by glutamine---fructose-6-phosphate transaminase (isomerizing): MSMAS_1000.
Step 2: D-Glucosamine 6-phosphate <=> alpha-D-Glucosamine 1-phosphate. alpha-D-Glucosamine 1-phosphate <=> D-Glucosamine 6-phosphate (R02060, EC 5.4.2.10). Catalysed by phosphoglucosamine mutase: MSMAS_0999.
Step 3: alpha-D-Glucosamine 1-phosphate <=> N-Acetyl-alpha-D-glucosamine 1-phosphate. Acetyl-CoA + alpha-D-Glucosamine 1-phosphate <=> CoA + N-Acetyl-alpha-D-glucosamine 1-phosphate (R05332, EC 2.3.1.157). Catalysed by UDP-N-acetylglucosamine diphosphorylase / glucose-1-phosphate thymidylyltransferase / UDP-N-acetylgalactosamine diphosphorylase / glucosamine-1-phosphate N-acetyltransferase / galactosamine-1-phosphate N-acetyltransferase: MSMAS_0998.
Step 4: N-Acetyl-alpha-D-glucosamine 1-phosphate <=> UDP-N-acetyl-alpha-D-glucosamine. UTP + N-Acetyl-alpha-D-glucosamine 1-phosphate <=> Diphosphate + UDP-N-acetyl-alpha-D-glucosamine (R00416, EC 2.7.7.23). Catalysed by UDP-N-acetylglucosamine diphosphorylase / glucose-1-phosphate thymidylyltransferase / UDP-N-acetylgalactosamine diphosphorylase / glucosamine-1-phosphate N-acetyltransferase / galactosamine-1-phosphate N-acetyltransferase: MSMAS_0998.

Thiamine salvage pathway, HMP/HET => TMP (module M00899, complete in this genome)
Step 1: 5-(2-Hydroxyethyl)-4-methylthiazole <=> 4-Methyl-5-(2-phosphooxyethyl)thiazole. ATP + 5-(2-Hydroxyethyl)-4-methylthiazole <=> ADP + 4-Methyl-5-(2-phosphooxyethyl)thiazole (R04448, EC 2.7.1.50). Catalysed by hydroxyethylthiazole kinase: MSMAS_1449.
Step 2: New starting compound: 4-Amino-5-hydroxymethyl-2-methylpyrimidine <=> 4-Amino-2-methyl-5-(phosphooxymethyl)pyrimidine. ATP + 4-Amino-5-hydroxymethyl-2-methylpyrimidine <=> ADP + 4-Amino-2-methyl-5-(phosphooxymethyl)pyrimidine (R03471, EC 2.7.1.49). Catalysed by hydroxymethylpyrimidine kinase / phosphomethylpyrimidine kinase / thiamine-phosphate diphosphorylase: MSMAS_0963.
Step 3: 4-Amino-2-methyl-5-(phosphooxymethyl)pyrimidine <=> 4-Amino-5-hydroxymethyl-2-methylpyrimidine diphosphate. Reaction R04509 (MSMAS_0963), as in step 4 of module M00896.
Step 4: 4-Amino-5-hydroxymethyl-2-methylpyrimidine diphosphate + 4-Methyl-5-(2-phosphooxyethyl)thiazole <=> Thiamin monophosphate. 4-Amino-5-hydroxymethyl-2-methylpyrimidine diphosphate + 4-Methyl-5-(2-phosphooxyethyl)thiazole <=> Diphosphate + Thiamin monophosphate (R03223, EC 2.5.1.3). Catalysed by thiamine-phosphate pyrophosphorylase: MSMAS_1448; hydroxymethylpyrimidine kinase / phosphomethylpyrimidine kinase / thiamine-phosphate diphosphorylase: MSMAS_0963.

Serine biosynthesis, glycerate-3P => serine (module M00020, complete in this genome)
Step 1: 3-Phospho-D-glycerate <=> 3-Phosphonooxypyruvate. 3-Phospho-D-glycerate + NAD+ <=> 3-Phosphonooxypyruvate + NADH + H+ (R01513, EC 1.1.1.95). Catalysed by D-3-phosphoglycerate dehydrogenase / 2-oxoglutarate reductase: MSMAS_2926.
Step 2: 3-Phosphonooxypyruvate <=> O-Phospho-L-serine. O-Phospho-L-serine + 2-Oxoglutarate <=> 3-Phosphonooxypyruvate + L-Glutamate (R04173, EC 2.6.1.52). Catalysed by phosphoserine aminotransferase: MSMAS_1804.
Step 3: O-Phospho-L-serine <=> L-Serine. O-Phospho-L-serine + H2O <=> L-Serine + Orthophosphate (R00582, EC 3.1.3.3). Catalysed by phosphoserine phosphatase: MSMAS_0196.

C10-C20 isoprenoid biosynthesis, bacteria (module M00364, complete in this genome)
Step 1: Dimethylallyl diphosphate + Isopentenyl diphosphate <=> Geranyl diphosphate. Dimethylallyl diphosphate + Isopentenyl diphosphate <=> Diphosphate + Geranyl diphosphate (R01658, EC 2.5.1.1). Catalysed by geranylgeranyl diphosphate synthase, type I: MSMAS_2912.
Step 2: Geranyl diphosphate + Isopentenyl diphosphate <=> trans,trans-Farnesyl diphosphate. Geranyl diphosphate + Isopentenyl diphosphate <=> Diphosphate + trans,trans-Farnesyl diphosphate (R02003, EC 2.5.1.10). Catalysed by geranylgeranyl diphosphate synthase, type I: MSMAS_2912.
Step 3: trans,trans-Farnesyl diphosphate + Isopentenyl diphosphate <=> Geranylgeranyl diphosphate. trans,trans-Farnesyl diphosphate + Isopentenyl diphosphate <=> Diphosphate + Geranylgeranyl diphosphate (R02061, EC 2.5.1.29). Catalysed by geranylgeranyl diphosphate synthase, type I: MSMAS_2912.

Proline biosynthesis, glutamate => proline (module M00015, complete in this genome)
Step 1: L-Glutamate <=> L-Glutamyl 5-phosphate. ATP + L-Glutamate <=> ADP + L-Glutamyl 5-phosphate (R00239, EC 2.7.2.11). Catalysed by glutamate 5-kinase: MSMAS_0487.
Step 2: L-Glutamyl 5-phosphate <=> L-Glutamate 5-semialdehyde. L-Glutamate 5-semialdehyde + Orthophosphate + NADP+ <=> L-Glutamyl 5-phosphate + NADPH + H+ (R03313, EC 1.2.1.41). Catalysed by glutamate-5-semialdehyde dehydrogenase: MSMAS_0486.
Step 3: L-Glutamate 5-semialdehyde <=> (S)-1-Pyrroline-5-carboxylate. L-Glutamate 5-semialdehyde <=> (S)-1-Pyrroline-5-carboxylate + H2O (R03314). Non-enzymatic.
Step 4: (S)-1-Pyrroline-5-carboxylate <=> L-Proline. L-Proline + NADP+ <=> (S)-1-Pyrroline-5-carboxylate + NADPH + H+ (R01251, EC 1.5.1.2). Catalysed by pyrroline-5-carboxylate reductase: MSMAS_0488.

Acetyl-CoA pathway, CO2 => acetyl-CoA (module M00422, complete in this genome)
Step 1: CO2 <=> CO. CO + H2O + 2 Oxidized ferredoxin <=> CO2 + 2 Reduced ferredoxin + 2 H+ (R07157, EC 1.2.7.4). Catalysed by anaerobic carbon-monoxide dehydrogenase, CODH/ACS complex subunit alpha: MSMAS_0630, MSMAS_2596; anaerobic carbon-monoxide dehydrogenase, CODH/ACS complex subunit epsilon: MSMAS_0629, MSMAS_2597; anaerobic carbon-monoxide dehydrogenase iron sulfur subunit: MSMAS_1211; anaerobic carbon-monoxide dehydrogenase catalytic subunit: MSMAS_1212, MSMAS_2399.
Step 2: CO <=> Acetyl-CoA. Reaction R09096 (MSMAS_0628, MSMAS_2598, MSMAS_0626, MSMAS_2600, MSMAS_0625, MSMAS_2601), as in step 3 of module M00357. Alternatively: Acetyl-CoA + Tetrahydrosarcinapterin <=> CoA + 5-Methyl-H4SPT + CO (R10219). Catalysed by acetyl-CoA decarbonylase/synthase, CODH/ACS complex subunit beta: MSMAS_0628, MSMAS_2598; acetyl-CoA decarbonylase/synthase, CODH/ACS complex subunit delta: MSMAS_0626, MSMAS_2600; acetyl-CoA decarbonylase/synthase, CODH/ACS complex subunit gamma: MSMAS_0625, MSMAS_2601.

Pentose phosphate pathway, archaea, fructose-6P => ribose-5P (module M00580, complete in this genome)
Step 1: D-Fructose 6-phosphate <=> D-arabino-Hex-3-ulose 6-phosphate. D-arabino-Hex-3-ulose 6-phosphate <=> D-Fructose 6-phosphate (R05339, EC 5.3.1.27). Catalysed by 6-phospho-3-hexuloisomerase: MSMAS_2332; 3-hexulose-6-phosphate synthase / 6-phospho-3-hexuloisomerase: MSMAS_0097.
Step 2: D-arabino-Hex-3-ulose 6-phosphate <=> D-Ribulose 5-phosphate. D-Ribulose 5-phosphate + Formaldehyde <=> D-arabino-Hex-3-ulose 6-phosphate (R05338, EC 4.1.2.43). Catalysed by bifunctional enzyme Fae/Hps: MSMAS_0037; 3-hexulose-6-phosphate synthase / 6-phospho-3-hexuloisomerase: MSMAS_0097.
Step 3: D-Ribulose 5-phosphate <=> D-Ribose 5-phosphate. D-Ribose 5-phosphate <=> D-Ribulose 5-phosphate (R01056, EC 5.3.1.6). Catalysed by ribose 5-phosphate isomerase A: MSMAS_1256.

Arginine biosynthesis, ornithine => arginine (module M00844, complete in this genome)
Step 1: Carbamoyl phosphate + L-Ornithine <=> L-Citrulline. Carbamoyl phosphate + L-Ornithine <=> Orthophosphate + L-Citrulline (R01398, EC 2.1.3.3). Catalysed by ornithine carbamoyltransferase: MSMAS_1187.
Step 2: L-Citrulline + L-Aspartate <=> N-(L-Arginino)succinate. ATP + L-Citrulline + L-Aspartate <=> AMP + Diphosphate + N-(L-Arginino)succinate (R01954, EC 6.3.4.5). Catalysed by argininosuccinate synthase: MSMAS_1291.
Step 3: N-(L-Arginino)succinate <=> L-Arginine + Fumarate. N-(L-Arginino)succinate <=> Fumarate + L-Arginine (R01086, EC 4.3.2.1). Catalysed by argininosuccinate lyase: MSMAS_2394.

Heme biosynthesis, archaea, siroheme => heme (module M00847, complete in this genome)
Step 1: Siroheme <=> 12,18-Didecarboxysiroheme. Siroheme <=> 12,18-Didecarboxysiroheme + 2 CO2 (R12000, EC 4.1.1.111). Catalysed by siroheme decarboxylase: MSMAS_2940, MSMAS_2941, MSMAS_2947, MSMAS_2948.
Step 2: 12,18-Didecarboxysiroheme <=> Fe-coproporphyrin III (R12001). Catalysed by Fe-coproporphyrin III synthase: MSMAS_0991.
Step 3: Fe-coproporphyrin III <=> Heme. Fe-coproporphyrin III + 2 S-Adenosyl-L-methionine <=> Heme + 2 CO2 + 2 5'-Deoxyadenosine + 2 L-Methionine (R12002, EC 1.3.98.6). Catalysed by AdoMet-dependent heme synthase: MSMAS_2942, MSMAS_2949.

GDP-Man biosynthesis, Fru-6P => GDP-Man (module M01000, complete in this genome)
Step 1: D-Fructose 6-phosphate <=> D-Mannose 6-phosphate. D-Mannose 6-phosphate <=> D-Fructose 6-phosphate (R00772, EC 5.3.1.8). Catalysed by mannose-1-phosphate guanylyltransferase / mannose-6-phosphate isomerase: MSMAS_0653.
Step 2: D-Mannose 6-phosphate <=> D-Mannose 1-phosphate (R01818, EC 5.4.2.8). Catalysed by phosphomannomutase / phosphoglucomutase: MSMAS_3146.
Step 3: D-Mannose 1-phosphate <=> GDP-mannose. GTP + D-Mannose 1-phosphate <=> Diphosphate + GDP-mannose (R00885, EC 2.7.7.13). Catalysed by mannose-1-phosphate guanylyltransferase: MSMAS_0924; mannose-1-phosphate guanylyltransferase / mannose-6-phosphate isomerase: MSMAS_0653.

CAM (Crassulacean acid metabolism), dark (module M00168, complete in this genome)
Step 1: Phosphoenolpyruvate + CO2 <=> Oxaloacetate. Orthophosphate + Oxaloacetate <=> H2O + Phosphoenolpyruvate + CO2 (R00345, EC 4.1.1.31). Catalysed by phosphoenolpyruvate carboxylase: MSMAS_1474.
Step 2: Oxaloacetate <=> (S)-Malate. (S)-Malate + NAD+ <=> Oxaloacetate + NADH + H+ (R00342, EC 1.1.1.37). Catalysed by malate dehydrogenase: MSMAS_2716.

Cobalamin biosynthesis, anaerobic, uroporphyrinogen III => sirohydrochlorin => cobyrinate a,c-diamide (module M00924, partly present)
Step 1: Uroporphyrinogen III <=> Precorrin 2. 2 S-Adenosyl-L-methionine + Uroporphyrinogen III <=> 2 S-Adenosyl-L-homocysteine + Precorrin 2 (R03194, EC 2.1.1.107). Catalysed by uroporphyrin-III C-methyltransferase: MSMAS_0993.
Step 2: Precorrin 2 <=> Sirohydrochlorin. Precorrin 2 + NAD+ <=> Sirohydrochlorin + NADH + H+ (R03947, EC 1.3.1.76). Catalysed by precorrin-2 dehydrogenase: MSMAS_2939.
Step 3: Sirohydrochlorin <=> Cobalt-sirohydrochlorin. Sirohydrochlorin + Cobalt ion <=> Cobalt-sirohydrochlorin + 2 H+ (R05807, EC 4.99.1.3). Catalysed by sirohydrochlorin cobalto/nickelchelatase: MSMAS_0789.
Step 4: Cobalt-sirohydrochlorin <=> Cobalt-factor III. Cobalt-sirohydrochlorin + S-Adenosyl-L-methionine <=> Cobalt-factor III + S-Adenosyl-L-homocysteine (R05808, EC 2.1.1.151). Catalysed by precorrin-2/cobalt-factor-2 C20-methyltransferase: MSMAS_0301.
Step 5: Cobalt-factor III <=> Cobalt-precorrin 4. S-Adenosyl-L-methionine + Cobalt-factor III + Reduced acceptor <=> S-Adenosyl-L-homocysteine + Cobalt-precorrin 4 + Acceptor (R11580, EC 2.1.1.272). Catalysed by precorrin-3B C17-methyltransferase / cobalt-factor III methyltransferase: MSMAS_0305.
Step 6: Cobalt-precorrin 4 <=> Cobalt-precorrin 5A. Cobalt-precorrin 4 + S-Adenosyl-L-methionine <=> Cobalt-precorrin 5A + S-Adenosyl-L-homocysteine (R05810, EC 2.1.1.271). Catalysed by precorrin-4/cobalt-precorrin-4 C11-methyltransferase: MSMAS_0302.
Step 7: Cobalt-precorrin 5A <=> Cobalt-precorrin 5B. Cobalt-precorrin 5A + H2O <=> Cobalt-precorrin 5B + Acetaldehyde (R07772, EC 3.7.1.12). Catalysed by cobalt-precorrin 5A hydrolase: MSMAS_0303, MSMAS_0304.
Step 8: Cobalt-precorrin 5B <=> Cobalt-precorrin 6. Cobalt-precorrin 5B + S-Adenosyl-L-methionine <=> Cobalt-precorrin 6 + S-Adenosyl-L-homocysteine (R07773, EC 2.1.1.195). Catalysed by cobalt-precorrin-5B (C1)-methyltransferase: MSMAS_2992.
Step 9: Cobalt-precorrin 6 <=> Cobalt-dihydro-precorrin 6. Reaction R05812. No gene is listed for this step.
Step 10: Cobalt-dihydro-precorrin 6 <=> Cobalt-precorrin 7. Cobalt-dihydro-precorrin 6 + S-Adenosyl-L-methionine <=> Cobalt-precorrin 7 + S-Adenosyl-L-homocysteine + CO2 (R07774, EC 2.1.1.196). Catalysed by cobalt-precorrin-6B (C15)-methyltransferase: MSMAS_0300.
Step 11: Cobalt-precorrin 7 <=> Cobalt-precorrin 8. Cobalt-precorrin 7 + S-Adenosyl-L-methionine <=> Cobalt-precorrin 8 + S-Adenosyl-L-homocysteine (R07775, EC 2.1.1.289). Catalysed by cobalt-precorrin-7 (C5)-methyltransferase: MSMAS_2993.
Step 12: Cobalt-precorrin 8 <=> Cobyrinate (R05814, EC 5.4.99.60). Catalysed by precorrin-8X/cobalt-precorrin-8 methylmutase: MSMAS_0306.
Step 13: Cobyrinate <=> Cob(II)yrinate a,c diamide. Cobyrinate + 2 L-Glutamine + 2 ATP + 2 H2O <=> Cob(II)yrinate a,c diamide + 2 L-Glutamate + 2 ADP + 2 Orthophosphate (R05815, EC 6.3.5.11). Catalysed by cobyrinic acid a,c-diamide synthase: MSMAS_3268.

De novo purine biosynthesis, PRPP + glutamine => IMP (module M00048, partly present)
Step 1: 5-Phospho-alpha-D-ribose 1-diphosphate + L-Glutamine <=> 5-Phosphoribosylamine. 5-Phosphoribosylamine + Diphosphate + L-Glutamate <=> L-Glutamine + 5-Phospho-alpha-D-ribose 1-diphosphate + H2O (R01072, EC 2.4.2.14). Catalysed by amidophosphoribosyltransferase: MSMAS_0960.
Step 2: 5-Phosphoribosylamine <=> 5'-Phosphoribosylglycinamide. ATP + 5-Phosphoribosylamine + Glycine <=> ADP + Orthophosphate + 5'-Phosphoribosylglycinamide (R04144, EC 6.3.4.13). Catalysed by phosphoribosylamine---glycine ligase: MSMAS_1188.
Step 3: 5'-Phosphoribosylglycinamide <=> 5'-Phosphoribosyl-N-formylglycinamide. 10-Formyltetrahydrofolate + 5'-Phosphoribosylglycinamide <=> Tetrahydrofolate + 5'-Phosphoribosyl-N-formylglycinamide (R04325, EC 2.1.2.2). Catalysed by phosphoribosylglycinamide formyltransferase 1: MSMAS_0860.
Step 4: 5'-Phosphoribosyl-N-formylglycinamide <=> 2-(Formamido)-N1-(5'-phosphoribosyl)acetamidine. ATP + 5'-Phosphoribosyl-N-formylglycinamide + L-Glutamine + H2O <=> ADP + Orthophosphate + 2-(Formamido)-N1-(5'-phosphoribosyl)acetamidine + L-Glutamate (R04463, EC 6.3.5.3). Catalysed by phosphoribosylformylglycinamidine synthase subunit PurS: MSMAS_1921; phosphoribosylformylglycinamidine synthase subunit PurQ / glutaminase: MSMAS_1920; phosphoribosylformylglycinamidine synthase subunit PurL: MSMAS_0445.
Step 5: 2-(Formamido)-N1-(5'-phosphoribosyl)acetamidine <=> Aminoimidazole ribotide. ATP + 2-(Formamido)-N1-(5'-phosphoribosyl)acetamidine <=> ADP + Orthophosphate + Aminoimidazole ribotide (R04208, EC 6.3.3.1). Catalysed by phosphoribosylformylglycinamidine cyclo-ligase: MSMAS_3247.
Step 6: Aminoimidazole ribotide <=> 5-Carboxyamino-1-(5-phospho-D-ribosyl)imidazole. Reaction R07404. No gene is listed for this step.
Step 7: 5-Carboxyamino-1-(5-phospho-D-ribosyl)imidazole <=> 1-(5-Phospho-D-ribosyl)-5-amino-4-imidazolecarboxylate (R07405, EC 5.4.99.18). Catalysed by 5-(carboxyamino)imidazole ribonucleotide mutase: MSMAS_2339, MSMAS_2535.
Step 8: 1-(5-Phospho-D-ribosyl)-5-amino-4-imidazolecarboxylate <=> 1-(5'-Phosphoribosyl)-5-amino-4-(N-succinocarboxamide)-imidazole. ATP + 1-(5-Phospho-D-ribosyl)-5-amino-4-imidazolecarboxylate + L-Aspartate <=> ADP + Orthophosphate + 1-(5'-Phosphoribosyl)-5-amino-4-(N-succinocarboxamide)-imidazole (R04591, EC 6.3.2.6). Catalysed by phosphoribosylaminoimidazole-succinocarboxamide synthase: MSMAS_0450.
Step 9: 1-(5'-Phosphoribosyl)-5-amino-4-(N-succinocarboxamide)-imidazole <=> 1-(5'-Phosphoribosyl)-5-amino-4-imidazolecarboxamide. 1-(5'-Phosphoribosyl)-5-amino-4-(N-succinocarboxamide)-imidazole <=> Fumarate + 1-(5'-Phosphoribosyl)-5-amino-4-imidazolecarboxamide (R04559, EC 4.3.2.2). Catalysed by adenylosuccinate lyase: MSMAS_0363.
Step 10: 1-(5'-Phosphoribosyl)-5-amino-4-imidazolecarboxamide <=> 1-(5'-Phosphoribosyl)-5-formamido-4-imidazolecarboxamide. 10-Formyltetrahydrofolate + 1-(5'-Phosphoribosyl)-5-amino-4-imidazolecarboxamide <=> Tetrahydrofolate + 1-(5'-Phosphoribosyl)-5-formamido-4-imidazolecarboxamide (R04560, EC 2.1.2.3). Catalysed by phosphoribosylaminoimidazolecarboxamide formyltransferase / IMP cyclohydrolase: MSMAS_0407. Alternatively: Formate + ATP + 1-(5'-Phosphoribosyl)-5-amino-4-imidazolecarboxamide <=> ADP + Orthophosphate + 1-(5'-Phosphoribosyl)-5-formamido-4-imidazolecarboxamide (R06975, EC 6.3.4.23). Catalysed by 5-formaminoimidazole-4-carboxamide-1-(beta)-D-ribofuranosyl 5'-monophosphate synthetase: MSMAS_0716, MSMAS_1802, MSMAS_3175.
Step 11: 1-(5'-Phosphoribosyl)-5-formamido-4-imidazolecarboxamide <=> IMP. IMP + H2O <=> 1-(5'-Phosphoribosyl)-5-formamido-4-imidazolecarboxamide (R01127, EC 3.5.4.10). Catalysed by phosphoribosylaminoimidazolecarboxamide formyltransferase / IMP cyclohydrolase: MSMAS_0407.

Reductive citrate cycle (Arnon-Buchanan cycle) (module M00173, partly present)
Step 1: Acetyl-CoA <=> Pyruvate. 2 Reduced ferredoxin + Acetyl-CoA + CO2 + 2 H+ <=> 2 Oxidized ferredoxin + Pyruvate + CoA (R01196, EC 1.2.7.1, 1.2.7.11). Catalysed by pyruvate ferredoxin oxidoreductase alpha subunit: MSMAS_3323; pyruvate ferredoxin oxidoreductase beta subunit: MSMAS_3324; pyruvate ferredoxin oxidoreductase delta subunit: MSMAS_3322; pyruvate ferredoxin oxidoreductase gamma subunit: MSMAS_3321; 2-oxoglutarate/2-oxoacid ferredoxin oxidoreductase subunit alpha: MSMAS_0883; 2-oxoglutarate/2-oxoacid ferredoxin oxidoreductase subunit beta: MSMAS_0884.
Step 2: Pyruvate <=> Phosphoenolpyruvate. ATP + Pyruvate + H2O <=> AMP + Phosphoenolpyruvate + Orthophosphate (R00199, EC 2.7.9.2). Catalysed by pyruvate, water dikinase: MSMAS_1984. Alternatively: ATP + Pyruvate + Orthophosphate <=> AMP + Phosphoenolpyruvate + Diphosphate (R00206, EC 2.7.9.1). Catalysed by pyruvate, orthophosphate dikinase: MSMAS_2910.
Step 3: Phosphoenolpyruvate <=> Oxaloacetate. Reaction R00345 (MSMAS_1474), as in step 1 of module M00168.
Alternative to steps 2-3: Pyruvate <=> Oxaloacetate. ATP + Pyruvate + HCO3- <=> ADP + Orthophosphate + Oxaloacetate (R00344, EC 6.4.1.1). Catalysed by pyruvate carboxylase subunit A: MSMAS_2853; pyruvate carboxylase subunit B: MSMAS_2854.
